cis-genanyl-CoA degradation in an organism or community that the file does not name
Subsystem of filtered-Reactions.tbl (DriesClose/Validation-PaRMMoSaHN), a genome-scale metabolic model of an organism or community that the file does not name. It holds 3 reactions.

reaction | equation | compartment | EC | gene rule | PMID
rxn00175_c0: Acetate:CoA ligase (AMP-forming) | ATP + CoA + Acetate → H+ + AMP + PPi + Acetyl-CoA | cytosol | 6.2.1.1 | - | -
rxn00226_c0: ATP:acetate adenylyltransferase | ATP + Acetate → PPi + Acetyl adenylate | cytosol | 6.2.1.1 | - | -
rxn00176_c0: acetyl adenylate:CoA acetyltransferase | CoA + Acetyl adenylate → H+ + AMP + Acetyl-CoA | cytosol | 6.2.1.1 | - | -